# beta-Alanine metabolism - Escherichia coli ABU 83972
KEGG pathway eab00410
Organism: Escherichia coli ABU 83972 (Prokaryotes > Bacteria > Enterobacteria > Escherichia)
Projected from a reference pathway through KEGG orthologs, so not all of it need apply to this organism.
Class: Metabolism > Metabolism of other amino acids

## Reactions
  Propenoyl-CoA <=> 3-Hydroxypropionyl-CoA. 3-Hydroxypropionyl-CoA <=> Propenoyl-CoA + H2O (R03045, EC 4.2.1.17). Catalysed by 3-hydroxyacyl-CoA dehydrogenase / enoyl-CoA hydratase / 3-hydroxybutyryl-CoA epimerase: fadJ (ECABU_c26730); 3-hydroxyacyl-CoA dehydrogenase / enoyl-CoA hydratase / 3-hydroxybutyryl-CoA epimerase / enoyl-CoA isomerase: fadB (ECABU_c43480).
  beta-Alanine <=> 3-Oxopropanoate. beta-Alanine + 2-Oxoglutarate <=> 3-Oxopropanoate + L-Glutamate (R00908, EC 2.6.1.19). Catalysed by 4-aminobutyrate aminotransferase / (S)-3-amino-2-methylpropionate transaminase / 5-aminovalerate transaminase: gabT (ECABU_c29250).
  beta-Alanine => Pantothenate. ATP + (R)-Pantoate + beta-Alanine <=> AMP + Diphosphate + Pantothenate (R02473, EC 6.3.2.1). Catalysed by pantoate--beta-alanine ligase: panC (ECABU_c01480).
  L-Aspartate => beta-Alanine. L-Aspartate <=> beta-Alanine + CO2 (R00489, EC 4.1.1.11, 4.1.1.15). Catalysed by aspartate 1-decarboxylase: panD (ECABU_c01450); glutamate decarboxylase: gadA (ECABU_c39560), gadB (ECABU_c17260).
  5,6-Dihydrouracil <=> Uracil. 5,6-Dihydrouracil + NAD+ <=> Uracil + NADH + H+ (R00977, EC 1.3.1.1). Catalysed by dihydropyrimidine dehydrogenase (NAD+) subunit PreT: yeiT (ECABU_c24760); dihydropyrimidine dehydrogenase (NAD+) subunit PreA: yeiA (ECABU_c24770).
  5,6-Dihydrouracil <=> 3-Ureidopropionate. 5,6-Dihydrouracil + H2O <=> 3-Ureidopropionate (R02269, EC 3.5.2.2). Catalysed by dihydropyrimidinase: hyuA (ECABU_c31540).
  4-Aminobutyraldehyde => 4-Aminobutanoate. 4-Aminobutyraldehyde + NAD+ + H2O <=> 4-Aminobutanoate + NADH + H+ (R02549, EC 1.2.1.19). Catalysed by aminobutyraldehyde dehydrogenase: ydcW (ECABU_c16740).
